Glyoxylate and dicarboxylate metabolism in Conexibacter woesei DSM 14684
Subsystem of KBase model GCF_000025265.1, a genome-scale metabolic model of Conexibacter woesei DSM 14684. It holds 11 reactions and 22 genes.
The model file names no subsystems; reactions are grouped by the subsystem or pathway that their identifiers have in BiGG, VMH, KEGG or MetaCyc, so a group may be only a fragment of its pathway.

1. (R)-Glycerate:NAD+ oxidoreductase, EC 1.1.1.60
   NAD + Glycerate <-> NADH + H+ + Tartronate semialdehyde  (cytosol)
   Genes: CWOE_RS16460

2. (R)-Glycerate:NADP+ oxidoreductase, EC 1.1.1.60
   NADP + Glycerate <-> NADPH + H+ + Tartronate semialdehyde  (cytosol)
   Genes: CWOE_RS16460

3. hydrogen-peroxide:hydrogen-peroxide oxidoreductase, EC 1.11.1.21, 1.11.1.6
   2 H2O2 -> 2 H2O + O2  (cytosol)
   Genes: CWOE_RS13585

4. 4-hydroxy-2-oxoglutarate glyoxylate-lyase (pyruvate-forming), EC 4.1.3.16, 4.1.3.42
   4-Hydroxy-2-oxoglutarate <-> Pyruvate + Glyoxalate  (cytosol)
   Genes: CWOE_RS14845 and CWOE_RS19185

5. aldehyde dehydrogenase (glyoxylate, NAD)
   H2O + NAD + Glyoxalate <-> NADH + 2 H+ + Oxalate  (cytosol)
   Genes: CWOE_RS22130 and CWOE_RS06250 and CWOE_RS19455 and CWOE_RS07105 and CWOE_RS19465 and CWOE_RS20535 and CWOE_RS20045 and CWOE_RS20295 and CWOE_RS25710 and CWOE_RS24410 and CWOE_RS05530

6. (3S)-3-carboxy-3-hydroxypropanoyl-CoA glyoxylate-lyase (acetyl-CoA-forming), EC 4.1.3.24
   Malyl-CoA <-> Acetyl-CoA + Glyoxalate  (cytosol)
   Genes: CWOE_RS21145

7. 10-Formyltetrahydrofolate amidohydrolase, EC 3.5.1.10
   H2O + 10-Formyltetrahydrofolate -> Formate + H+ + Tetrahydrofolate  (cytosol)
   Genes: CWOE_RS21835 and CWOE_RS08460

8. Formate:NAD+ oxidoreductase, EC 1.17.1.9, 1.2.1.2
   NAD + Formate -> NADH + CO2  (cytosol)
   Genes: CWOE_RS25745 or CWOE_RS27010

9. 2-Phosphoglycolate phosphohydrolase, EC 3.1.3.18
   H2O + 2-Phosphoglycolate -> Phosphate + Glycolate  (cytosol)
   Genes: CWOE_RS03135

10. Glycolate:oxygen 2-oxidoreductase, EC 1.1.3.15
   O2 + Glycolate -> H2O2 + Glyoxalate  (cytosol)
   Genes: CWOE_RS15250

11. glycolaldehyde:NAD+ oxidoreductase, EC 1.2.1.21
   H2O + NAD + Glycolaldehyde -> NADH + 2 H+ + Glycolate  (cytosol)

Genes: CWOE_RS16460, CWOE_RS22130, CWOE_RS06250, CWOE_RS19455, CWOE_RS07105, CWOE_RS19465, CWOE_RS20535, CWOE_RS20045, CWOE_RS20295, CWOE_RS25710, CWOE_RS24410, CWOE_RS05530, CWOE_RS13585, CWOE_RS15250, CWOE_RS14845, CWOE_RS19185, CWOE_RS21835, CWOE_RS08460, CWOE_RS25745, CWOE_RS27010, CWOE_RS03135, CWOE_RS21145